Model Exported from COBRA Toolbox (hongzhonglu/yeast_GEM_multi_omics_analysis): Fatty acid degradation
Organism: Saccharomyces cerevisiae S288C
14 reactions and 4 genes.

1. acetyl-CoA C-acetyltransferase (r_0103)
   2 acetyl-CoA ⇌ acetoacetyl-CoA + CoA  (cytoplasm)
   Genes: ERG10

2. acetyl-CoA C-acetyltransferase (r_0104)
   2 acetyl-CoA ⇌ acetoacetyl-CoA + CoA  (cytoplasm)
   Genes: ERG10

3. acyl-CoA oxidase (hexacosanoyl-CoA) (r_0122)
   hexacosanoyl-CoA + oxygen → hydrogen peroxide + trans-hexacos-2-enoyl-CoA  (cytoplasm)
   Genes: POX1

4. 2-enoyl-CoA hydratase (3-hydroxyhexacosanoyl-CoA) (r_2253)
   H2O + trans-hexacos-2-enoyl-CoA → (S)-3-hydroxyhexacosanoyl-CoA  (cytoplasm)
   Genes: FOX2

5. 3-hydroxyacyl-CoA dehydrogenase (3-oxohexacosanoyl-CoA) (r_2270)
   (S)-3-hydroxyhexacosanoyl-CoA + NAD → 3-oxohexacosanoyl-CoA + H+ + NADH  (cytoplasm)
   Genes: FOX2

6. acetyl-CoA C-acyltransferase (tetracosanoyl-CoA) (r_0101)
   3-oxohexacosanoyl-CoA + CoA → acetyl-CoA + tetracosanoyl-CoA  (cytoplasm)
   Genes: POT1

7. acyl-CoA oxidase (tetracosanoyl-CoA) (r_2241)
   oxygen + tetracosanoyl-CoA → hydrogen peroxide + trans-tetracos-2-enoyl-CoA  (cytoplasm)
   Genes: POX1
   Note: MetaNetX ID curated (PR #220)

8. 2-enoyl-CoA hydratase (3-hydroxytetracosanoyl-CoA) (r_2259)
   H2O + trans-tetracos-2-enoyl-CoA → (R)-3-hydroxytetracosanoyl-CoA  (cytoplasm)
   Genes: FOX2
   Note: MetaNetX ID curated (PR #220)

9. 3-hydroxyacyl-CoA dehydrogenase (3-oxotetracosanoyl-CoA) (r_2276)
   NAD + (R)-3-hydroxytetracosanoyl-CoA → H+ + NADH + 3-oxotetracosanoyl-CoA  (cytoplasm)
   Genes: FOX2

10. acetyl-CoA C-acyltransferase (docosanoyl-CoA) (r_2288)
   CoA + 3-oxotetracosanoyl-CoA → acetyl-CoA + docosanoyl-CoA  (cytoplasm)
   Genes: POT1

11. acyl-CoA oxidase (docosanoyl-CoA) (r_2240)
   oxygen + docosanoyl-CoA → hydrogen peroxide + trans-docos-2-enoyl-CoA  (cytoplasm)
   Genes: POX1

12. 2-enoyl-CoA hydratase (3-hydroxydocosanoyl-CoA) (r_2258)
   H2O + trans-docos-2-enoyl-CoA → (R)-3-hydroxydocosanoyl-CoA  (cytoplasm)
   Genes: FOX2

13. 3-hydroxyacyl-CoA dehydrogenase (3-oxodocosanoyl-CoA) (r_2275)
   NAD + (R)-3-hydroxydocosanoyl-CoA → H+ + NADH + 3-oxodocosanoyl-CoA  (cytoplasm)
   Genes: FOX2

14. acetyl-CoA C-acyltransferase (icosanoyl-CoA) (r_2287)
   CoA + 3-oxodocosanoyl-CoA → acetyl-CoA + icosanoyl-CoA  (cytoplasm)
   Genes: POT1

Genes: POT1, ERG10, POX1, FOX2